Organism: Homo sapiens
Type: enzyme
EC: 2.3.-.-
Location: Endoplasmic reticulum membrane; Multi-pass membrane protein
General function: Involved in transferase activity, transferring acyl groups
Specific function: Probable acetyltransferase, which acetylates the inositol ring of phosphatidylinositol during biosynthesis of GPI-anchor. Acetylation during GPI-anchor biosynthesis is not essential for the subsequent mannosylation and is usually removed soon after the attachment of GPIs to proteins (By similarity).
Domains: GWT1 (PF06423)

Reactions
reaction R05918 (experimental data)

Associated metabolites
Phosphatidylinositol-3,4,5-trisphosphate; PI(16:0/16:0); PI(16:0/16:1(9Z)); PI(16:0/16:2(9Z,12Z)); PI(16:0/18:0); PI(16:0/18:1(11Z)); PI(16:0/18:1(9Z)); PI(16:0/18:2(9Z,12Z)); PI(16:0/20:0); PI(16:0/20:2(11Z,14Z)); PI(16:0/20:3(5Z,8Z,11Z)); PI(16:0/20:3(8Z,11Z,14Z)); PI(16:0/20:4(5Z,8Z,11Z,14Z)); PI(16:0/20:4(8Z,11Z,14Z,17Z)); PI(16:0/22:2(13Z,16Z)); PI(16:0/22:3(10Z,13Z,16Z)); PI(16:0/22:4(10Z,13Z,16Z,19Z)); PI(16:0/22:4(7Z,10Z,13Z,16Z)); PI(16:0/22:5(4Z,7Z,10Z,13Z,16Z)); PI(16:0/22:5(7Z,10Z,13Z,16Z,19Z)); PI(16:1(9Z)/16:0); PI(16:1(9Z)/16:1(9Z)); PI(16:1(9Z)/18:0); PI(16:1(9Z)/18:1(11Z)); PI(16:1(9Z)/18:1(9Z)); PI(16:2(9Z,12Z)/16:0); PI(16:2(9Z,12Z)/18:0); PI(16:2(9Z,12Z)/22:3(10Z,13Z,16Z)); PI(18:0/16:0); PI(18:0/16:1(9Z)); PI(18:0/16:2(9Z,12Z)); PI(18:0/18:0); PI(18:0/18:2(9Z,12Z)); PI(18:0/18:3(6Z,9Z,12Z)); PI(18:0/18:3(9Z,12Z,15Z)); PI(18:0/20:2(11Z,14Z)); PI(18:0/20:3(5Z,8Z,11Z)); PI(18:0/20:3(8Z,11Z,14Z)); PI(18:0/20:4(5Z,8Z,11Z,14Z)); PI(18:0/20:4(8Z,11Z,14Z,17Z)); PI(18:0/22:4(10Z,13Z,16Z,19Z)); PI(18:0/22:4(7Z,10Z,13Z,16Z)); PI(18:0/22:5(4Z,7Z,10Z,13Z,16Z)); PI(18:0/22:5(7Z,10Z,13Z,16Z,19Z)); PI(18:0/22:6(4Z,7Z,10Z,13Z,16Z,19Z)); PI(18:1(11Z)/16:0); PI(18:1(11Z)/16:1(9Z)); PI(18:1(11Z)/18:1(11Z)); PI(18:1(11Z)/18:1(9Z)); PI(18:1(11Z)/18:2(9Z,12Z)); PI(18:1(11Z)/18:3(6Z,9Z,12Z)); PI(18:1(11Z)/18:3(9Z,12Z,15Z)); PI(18:1(11Z)/20:1(11Z)); PI(18:1(11Z)/20:3(5Z,8Z,11Z)); PI(18:1(11Z)/20:3(8Z,11Z,14Z)); PI(18:1(11Z)/20:4(5Z,8Z,11Z,14Z)); PI(18:1(11Z)/20:4(8Z,11Z,14Z,17Z)); PI(18:1(9Z)/16:0); PI(18:1(9Z)/16:1(9Z)); PI(18:1(9Z)/18:1(11Z)); PI(18:1(9Z)/18:1(9Z)); PI(18:1(9Z)/18:2(9Z,12Z)); PI(18:1(9Z)/18:3(6Z,9Z,12Z)); PI(18:1(9Z)/18:3(9Z,12Z,15Z)); PI(18:1(9Z)/20:1(11Z)); PI(18:1(9Z)/20:3(5Z,8Z,11Z)); PI(18:1(9Z)/20:3(8Z,11Z,14Z)); PI(18:1(9Z)/20:4(5Z,8Z,11Z,14Z)); PI(18:1(9Z)/20:4(8Z,11Z,14Z,17Z)); PI(18:2(9Z,12Z)/16:0); PI(18:2(9Z,12Z)/18:0); PI(18:2(9Z,12Z)/18:1(11Z)); PI(18:2(9Z,12Z)/18:1(9Z)); PI(18:2(9Z,12Z)/18:2(9Z,12Z)); PI(18:2(9Z,12Z)/20:0); PI(18:2(9Z,12Z)/20:1(11Z)); PI(18:2(9Z,12Z)/20:2(11Z,14Z)); PI(18:2(9Z,12Z)/20:3(5Z,8Z,11Z)); PI(18:2(9Z,12Z)/20:3(8Z,11Z,14Z)); PI(18:2(9Z,12Z)/22:2(13Z,16Z)); PI(18:2(9Z,12Z)/22:3(10Z,13Z,16Z)); PI(18:3(6Z,9Z,12Z)/18:0); PI(18:3(6Z,9Z,12Z)/18:1(11Z)); PI(18:3(6Z,9Z,12Z)/18:1(9Z)); PI(18:3(6Z,9Z,12Z)/22:3(10Z,13Z,16Z)); PI(18:3(9Z,12Z,15Z)/18:0); PI(18:3(9Z,12Z,15Z)/18:1(11Z)); PI(18:3(9Z,12Z,15Z)/18:1(9Z)); PI(18:3(9Z,12Z,15Z)/22:3(10Z,13Z,16Z)); PI(20:0/16:0); PI(20:0/18:2(9Z,12Z)); PI(20:0/20:3(8Z,11Z,14Z)); PI(20:0/20:4(5Z,8Z,11Z,14Z)); PI(20:1(11Z)/18:1(11Z)); PI(20:1(11Z)/18:1(9Z)); PI(20:1(11Z)/18:2(9Z,12Z)); PI(20:1(11Z)/20:4(5Z,8Z,11Z,14Z)); PI(20:1(11Z)/20:4(8Z,11Z,14Z,17Z)); PI(20:2(11Z,14Z)/16:0); PI(20:2(11Z,14Z)/18:0); PI(20:2(11Z,14Z)/18:2(9Z,12Z)); PI(20:2(11Z,14Z)/20:2(11Z,14Z)); PI(20:3(5Z,8Z,11Z)/16:0); PI(20:3(5Z,8Z,11Z)/18:0); PI(20:3(5Z,8Z,11Z)/18:1(11Z)); PI(20:3(5Z,8Z,11Z)/18:1(9Z)); PI(20:3(5Z,8Z,11Z)/18:2(9Z,12Z)); PI(20:3(5Z,8Z,11Z)/20:3(5Z,8Z,11Z)); PI(20:3(5Z,8Z,11Z)/20:3(8Z,11Z,14Z)); PI(20:3(8Z,11Z,14Z)/16:0); PI(20:3(8Z,11Z,14Z)/18:0); PI(20:3(8Z,11Z,14Z)/18:1(11Z)); PI(20:3(8Z,11Z,14Z)/18:1(9Z)); PI(20:3(8Z,11Z,14Z)/18:2(9Z,12Z)); PI(20:3(8Z,11Z,14Z)/20:3(5Z,8Z,11Z)); PI(20:3(8Z,11Z,14Z)/20:3(8Z,11Z,14Z)); PI(20:4(5Z,8Z,11Z,14Z)/16:0); PI(20:4(5Z,8Z,11Z,14Z)/18:0); PI(20:4(5Z,8Z,11Z,14Z)/18:1(11Z)); PI(20:4(5Z,8Z,11Z,14Z)/18:1(9Z)); PI(20:4(5Z,8Z,11Z,14Z)/20:0); PI(20:4(5Z,8Z,11Z,14Z)/20:1(11Z)); PI(20:4(8Z,11Z,14Z,17Z)/16:0); PI(20:4(8Z,11Z,14Z,17Z)/18:0); PI(20:4(8Z,11Z,14Z,17Z)/18:1(11Z)); PI(20:4(8Z,11Z,14Z,17Z)/18:1(9Z)); PI(20:4(8Z,11Z,14Z,17Z)/20:0); PI(20:4(8Z,11Z,14Z,17Z)/20:1(11Z)); PI(22:2(13Z,16Z)/16:0); PI(22:2(13Z,16Z)/18:2(9Z,12Z)); PI(22:3(10Z,13Z,16Z)/16:0); PI(22:3(10Z,13Z,16Z)/16:2(9Z,12Z)); PI(22:3(10Z,13Z,16Z)/18:2(9Z,12Z)); PI(22:3(10Z,13Z,16Z)/18:3(6Z,9Z,12Z)); PI(22:3(10Z,13Z,16Z)/18:3(9Z,12Z,15Z)); PI(22:4(10Z,13Z,16Z,19Z)/16:0); PI(22:4(10Z,13Z,16Z,19Z)/18:0); PI(22:4(7Z,10Z,13Z,16Z)/16:0); PI(22:4(7Z,10Z,13Z,16Z)/18:0); PI(22:5(4Z,7Z,10Z,13Z,16Z)/16:0); PI(22:5(4Z,7Z,10Z,13Z,16Z)/18:0); PI(22:5(7Z,10Z,13Z,16Z,19Z)/16:0); PI(22:5(7Z,10Z,13Z,16Z,19Z)/18:0); PI(22:6(4Z,7Z,10Z,13Z,16Z,19Z)/18:0); PIP(16:0/22:4(10Z,13Z,16Z,19Z)); PIP(16:0/18:0); PIP(16:0/18:1(11Z)); PIP[3'](16:0/18:1(9Z)); PIP(16:0/18:2(9Z,12Z)); PIP(16:0/20:1(11Z)); PIP(16:0/20:2(11Z,14Z)); PIP(16:0/20:3(5Z,8Z,11Z)); PIP(16:0/20:3(8Z,11Z,14Z)); PIP(16:0/20:4(5Z,8Z,11Z,14Z)); PIP(16:0/20:4(8Z,11Z,14Z,17Z)); PIP(16:0/22:2(13Z,16Z)); PIP(16:0/22:4(7Z,10Z,13Z,16Z)); PIP(16:0/22:5(4Z,7Z,10Z,13Z,16Z)); PIP(16:0/22:5(7Z,10Z,13Z,16Z,19Z)); PIP(16:1(9Z)/16:1(9Z)); PIP(16:1(9Z)/18:0); PIP(16:1(9Z)/18:1(11Z)); PIP(16:1(9Z)/18:1(9Z)); PIP(16:2(9Z,12Z)/16:0); PIP(16:2(9Z,12Z)/18:0); PIP(16:2(9Z,12Z)/22:3(10Z,13Z,16Z)); PIP(18:0/16:0); PIP(18:0/16:1(9Z)); PIP(18:0/16:2(9Z,12Z)); PIP(18:0/18:1(11Z)); PIP(18:0/18:1(9Z)); PIP(18:0/18:2(9Z,12Z)); PIP(18:0/18:3(6Z,9Z,12Z)); PIP(18:0/18:3(9Z,12Z,15Z)); PIP(18:0/20:3(5Z,8Z,11Z)); PIP(18:0/20:3(8Z,11Z,14Z)); PIP(18:0/20:4(5Z,8Z,11Z,14Z)); PIP(18:0/20:4(8Z,11Z,14Z,17Z)); PIP(18:1(11Z)/16:0); PIP(18:1(11Z)/16:1(9Z)); PIP(18:1(11Z)/18:0); PIP(18:1(11Z)/18:1(11Z)); PIP(18:1(11Z)/18:1(9Z)); PIP(18:1(11Z)/18:2(9Z,12Z)); PIP(18:1(11Z)/18:3(6Z,9Z,12Z)); PIP(18:1(11Z)/20:3(5Z,8Z,11Z)); PIP(18:1(11Z)/20:3(8Z,11Z,14Z)); PIP(18:1(11Z)/20:4(5Z,8Z,11Z,14Z)); PIP(18:1(11Z)/20:4(8Z,11Z,14Z,17Z)); PIP(18:1(15Z)/20:1(11Z)); PIP(18:1(9Z)/16:0); PIP(18:1(9Z)/16:1(9Z)); PIP(18:1(9Z)/18:0); PIP(18:1(9Z)/18:1(11Z)); PIP(18:1(9Z)/18:1(9Z)); PIP(18:1(9Z)/18:2(9Z,12Z)); PIP(18:1(9Z)/20:1(11Z)); PIP(18:1(9Z)/20:3(5Z,8Z,11Z)); PIP(18:1(9Z)/20:3(8Z,11Z,14Z)); PIP(18:1(9Z)/20:4(5Z,8Z,11Z,14Z)); PIP(18:1(9Z)/20:4(8Z,11Z,14Z,17Z)); PIP(18:1(9Z)/18:3(6Z,9Z,12Z)); PIP(18:2(9Z,12Z)/16:0); PIP(18:2(9Z,12Z)/18:0); PIP(18:2(9Z,12Z)/18:1(11Z)); PIP(18:2(9Z,12Z)/18:1(9Z)); PIP(18:2(9Z,12Z)/18:2(9Z,12Z)); PIP(18:2(9Z,12Z)/20:0); PIP(18:2(9Z,12Z)/20:1(11Z)); PIP(18:2(9Z,12Z)/20:2(11Z,14Z)); PIP(18:2(9Z,12Z)/20:3(5Z,8Z,11Z)); PIP(18:2(9Z,12Z)/20:3(8Z,11Z,14Z)); PIP(18:3(6Z,9Z,12Z)/18:0); PIP(18:3(6Z,9Z,12Z)/18:1(11Z)); PIP(18:3(6Z,9Z,12Z)/18:1(9Z)); PIP(18:3(9Z,12Z,15Z)/18:0); PIP(20:0/18:2(9Z,12Z)); PIP(20:1(11Z)/16:0); PIP(20:1(11Z)/18:1(11Z)); PIP(20:1(11Z)/18:1(9Z)); PIP(20:1(11Z)/18:2(9Z,12Z)); PIP(20:2(11Z,14Z)/18:0); PIP(20:2(11Z,14Z)/16:0); PIP(20:2(11Z,14Z)/18:2(9Z,12Z)); PIP(20:3(5Z,8Z,11Z)/16:0); PIP(20:3(5Z,8Z,11Z)/18:0); PIP(20:3(5Z,8Z,11Z)/18:1(11Z)); PIP(20:3(5Z,8Z,11Z)/18:1(9Z)); PIP(20:3(5Z,8Z,11Z)/18:2(9Z,12Z)); PIP(20:3(8Z,11Z,14Z)/16:0); PIP(20:3(8Z,11Z,14Z)/18:0); PIP(20:3(8Z,11Z,14Z)/18:1(11Z)); PIP(20:3(8Z,11Z,14Z)/18:1(9Z)); PIP(20:3(8Z,11Z,14Z)/18:2(9Z,12Z)); PIP(20:4(5Z,8Z,11Z,14Z)/16:0); PIP(20:4(5Z,8Z,11Z,14Z)/18:0); PIP(20:4(5Z,8Z,11Z,14Z)/18:1(11Z)); PIP(20:4(5Z,8Z,11Z,14Z)/18:1(9Z)); PIP(20:4(8Z,11Z,14Z,17Z)/16:0); PIP(20:4(8Z,11Z,14Z,17Z)/18:0); PIP(20:4(8Z,11Z,14Z,17Z)/18:1(11Z)); PIP(20:4(8Z,11Z,14Z,17Z)/18:1(9Z)); PIP(22:2(13Z,16Z)/16:0); PIP(22:3(10Z,13Z,16Z)/16:2(9Z,12Z)); PIP(22:4(10Z,13Z,16Z,19Z)/16:0); PIP(22:4(7Z,10Z,13Z,16Z)/16:0); PIP(22:5(4Z,7Z,10Z,13Z,16Z)/16:0); PIP(22:5(7Z,10Z,13Z,16Z,19Z)/16:0); PIP2(16:0/16:0); PIP2(16:0/16:1(9Z)); PIP2(16:0/16:2(9Z,12Z)); PIP2(16:0/18:0); PIP2(16:0/18:1(11Z)); PIP2(16:0/18:1(9Z)); PIP2(16:0/18:2(9Z,12Z)); PIP2(16:0/20:1(11Z)); PIP2(16:0/20:2(11Z,14Z)); PIP2(16:0/20:3(5Z,8Z,11Z)); PIP2(16:0/20:3(8Z,11Z,14Z)); PIP2(16:0/20:4(5Z,8Z,11Z,14Z)); PIP2(16:0/20:4(8Z,11Z,14Z,17Z)); PIP2(16:0/22:2(13Z,16Z)); PIP2(16:0/22:3(10Z,13Z,16Z)); PIP2(16:0/22:4(10Z,13Z,16Z,19Z)); PIP2(16:0/22:4(7Z,10Z,13Z,16Z)); PIP2(16:0/22:5(4Z,7Z,10Z,13Z,16Z)); PIP2(16:0/22:5(7Z,10Z,13Z,16Z,19Z)); PIP2(16:1(9Z)/16:0); PIP2(16:1(9Z)/16:1(9Z)); PIP2(16:1(9Z)/18:0); PIP2(16:1(9Z)/18:1(11Z)); PIP2(16:1(9Z)/18:1(9Z)); PIP2(16:2(9Z,12Z)/16:0); PIP2(16:2(9Z,12Z)/18:0); PIP2(16:2(9Z,12Z)/22:3(10Z,13Z,16Z)); PIP2(18:0/16:0); PIP2(18:0/16:1(9Z)); PIP2(18:0/16:2(9Z,12Z)); PIP2(18:0/18:1(11Z)); PIP2(18:0/18:1(9Z)); PIP2(18:0/18:2(9Z,12Z)); PIP2(18:0/18:3(6Z,9Z,12Z)); PIP2(18:0/18:3(9Z,12Z,15Z)); PIP2(18:0/20:2(11Z,14Z)); PIP2(18:0/20:3(5Z,8Z,11Z)); PIP2(18:0/20:3(8Z,11Z,14Z)); PIP2(18:0/20:4(5Z,8Z,11Z,14Z)); PIP2(18:0/20:4(8Z,11Z,14Z,17Z)); PIP2(18:1(11Z)/16:0); PIP2(18:1(11Z)/16:1(9Z)); PIP2(18:1(11Z)/18:0); PIP2(18:1(11Z)/18:1(11Z)); PIP2(18:1(11Z)/18:1(9Z)); PIP2(18:1(11Z)/18:2(9Z,12Z)); PIP2(18:1(11Z)/18:3(6Z,9Z,12Z)); PIP2(18:1(11Z)/18:3(9Z,12Z,15Z)); PIP2(18:1(11Z)/20:1(11Z)); PIP2(18:1(11Z)/20:3(5Z,8Z,11Z)); PIP2(18:1(11Z)/20:3(8Z,11Z,14Z)); PIP2(18:1(11Z)/20:4(5Z,8Z,11Z,14Z)); PIP2(18:1(11Z)/20:4(8Z,11Z,14Z,17Z)); PIP2(18:1(9Z)/16:0); PIP2(18:1(9Z)/16:1(9Z)); PIP2(18:1(9Z)/18:0); PIP2(18:1(9Z)/18:1(11Z)); PIP2(18:1(9Z)/18:1(9Z)); PIP2(18:1(9Z)/18:2(9Z,12Z)); PIP2(18:1(9Z)/18:3(6Z,9Z,12Z)); PIP2(18:1(9Z)/18:3(9Z,12Z,15Z)); PIP2(18:1(9Z)/20:1(11Z)); PIP2(18:1(9Z)/20:3(5Z,8Z,11Z)); PIP2(18:1(9Z)/20:3(8Z,11Z,14Z)); PIP2(18:1(9Z)/20:4(5Z,8Z,11Z,14Z)); PIP2(18:1(9Z)/20:4(8Z,11Z,14Z,17Z)); PIP2(18:2(9Z,12Z)/16:0); PIP2(18:2(9Z,12Z)/18:0); PIP2(18:2(9Z,12Z)/18:1(11Z)); PIP2(18:2(9Z,12Z)/18:1(9Z)); PIP2(18:2(9Z,12Z)/18:2(9Z,12Z)); PIP2(18:2(9Z,12Z)/20:0); PIP2(18:2(9Z,12Z)/20:1(11Z)); PIP2(18:2(9Z,12Z)/20:2(11Z,14Z)); PIP2(18:2(9Z,12Z)/20:3(5Z,8Z,11Z)); PIP2(18:2(9Z,12Z)/20:3(8Z,11Z,14Z)); PIP2(18:3(6Z,9Z,12Z)/18:0); PIP2(18:3(6Z,9Z,12Z)/18:1(11Z)); PIP2(18:3(6Z,9Z,12Z)/18:1(9Z)); PIP2(18:3(9Z,12Z,15Z)/18:0); PIP2(18:3(9Z,12Z,15Z)/18:1(11Z)); PIP2(18:3(9Z,12Z,15Z)/18:1(9Z)); PIP2(20:0/18:2(9Z,12Z)); PIP2(20:1(11Z)/16:0); PIP2(20:1(11Z)/18:1(11Z)); PIP2(20:1(11Z)/18:1(9Z)); PIP2(20:1(11Z)/18:2(9Z,12Z)); PIP2(20:2(11Z,14Z)/16:0); PIP2(20:2(11Z,14Z)/18:0); PIP2(20:2(11Z,14Z)/18:2(9Z,12Z)); PIP2(20:3(5Z,8Z,11Z)/16:0); PIP2(20:3(5Z,8Z,11Z)/18:0); PIP2(20:3(5Z,8Z,11Z)/18:1(11Z)); PIP2(20:3(5Z,8Z,11Z)/18:1(9Z)); PIP2(20:3(5Z,8Z,11Z)/18:2(9Z,12Z)); PIP2(20:3(8Z,11Z,14Z)/16:0); PIP2(20:3(8Z,11Z,14Z)/18:0); PIP2(20:3(8Z,11Z,14Z)/18:1(11Z)); PIP2(20:3(8Z,11Z,14Z)/18:1(9Z)); PIP2(20:3(8Z,11Z,14Z)/18:2(9Z,12Z)); PIP2(20:4(5Z,8Z,11Z,14Z)/16:0); PIP2(20:4(5Z,8Z,11Z,14Z)/18:0); PIP2(20:4(5Z,8Z,11Z,14Z)/18:1(11Z)); PIP2(20:4(5Z,8Z,11Z,14Z)/18:1(9Z)); PIP2(20:4(8Z,11Z,14Z,17Z)/16:0); PIP2(20:4(8Z,11Z,14Z,17Z)/18:0); PIP2(20:4(8Z,11Z,14Z,17Z)/18:1(11Z)); PIP2(20:4(8Z,11Z,14Z,17Z)/18:1(9Z)); PIP2(22:2(13Z,16Z)/16:0); PIP2(22:3(10Z,13Z,16Z)/16:0); PIP2(22:3(10Z,13Z,16Z)/16:2(9Z,12Z)); PIP2(22:4(10Z,13Z,16Z,19Z)/16:0); PIP2(22:4(7Z,10Z,13Z,16Z)/16:0); PIP2(22:5(4Z,7Z,10Z,13Z,16Z)/16:0); PIP2(22:5(7Z,10Z,13Z,16Z,19Z)/16:0); PIP3(16:0/16:0); PIP3(16:0/16:1(9Z)); PIP3(16:0/18:1(11Z)); PIP3(16:0/18:1(9Z)); PIP3(18:0/16:1(9Z)); PIP3(18:0/18:1(11Z)); PIP3(18:0/18:1(9Z)); PIP3(18:1(11Z)/18:1(11Z)); PIP3(18:1(11Z)/18:1(9Z)); PIP3(18:1(11Z)/20:3(5Z,8Z,11Z)); PIP3(18:1(11Z)/20:3(8Z,11Z,14Z)); PIP3(18:1(9Z)/18:1(11Z)); PIP3(18:1(9Z)/18:1(9Z)); PIP3(18:1(9Z)/20:3(5Z,8Z,11Z)); PIP3(18:1(9Z)/20:3(8Z,11Z,14Z)); PIP3(18:2(9Z,12Z)/20:1(11Z)); Cer(d18:1/12:0); Cer(d18:1/18:1(9Z)); Cer(d18:1/16:0); Cer(d18:1/18:0); Cer(d18:1/20:0); Cer(d18:1/22:0); Cer(d18:1/24:1(15Z)); Cer(d18:1/26:0); Cer(d18:1/24:0); Cer(d18:1/25:0); Cer(t18:0/16:0); Cer(d18:1/23:0); Cer(d18:0/12:0); Cer(d18:0/14:0); Cer(d18:0/16:0); Cer(d18:0/18:0); Cer(d18:0/18:1(11Z)); Cer(d18:0/18:1(9Z)); Cer(d18:0/20:0); Cer(d18:0/22:0); Cer(d18:0/22:1(13Z)); Cer(d18:0/23:0); Cer(d18:0/24:0); Cer(d18:0/24:1(15Z)); Cer(d18:0/25:0); Cer(d18:0/26:0); Cer(d18:0/26:1(17Z)); Cer(d18:1/14:0); Cer(d18:1/18:1(11Z)); Cer(d18:1/22:1(13Z)); Sphingosine; Sphingosine 1-phosphate; Glucosylsphingosine; Galactosylsphingosine; Phytosphingosine; Phytosphingosine-1-P; Sphinganine; Sphinganine 1-phosphate; 3-Dehydrosphinganine; 3-O-Sulfogalactosylceramide (d18:1/24:0); Galabiosylceramide (d18:1/9Z-18:1); Galabiosylceramide (d18:1/16:0); Galabiosylceramide (d18:1/18:0); Galabiosylceramide (d18:1/20:0); Galabiosylceramide (d18:1/22:0); Galabiosylceramide (d18:1/24:1(15Z)); Galabiosylceramide (d18:1/26:1(17Z)); Galabiosylceramide (d18:1/26:0); Galabiosylceramide (d18:1/24:0); Galabiosylceramide (d18:1/25:0); LacCer(d18:1/12:0); LacCer(d18:1/24:1(15Z)); LacCer(d18:1/26:1(17Z)); LacCer(d18:1/26:0); LacCer(d18:1/25:0); Trihexosylceramide (d18:1/12:0); Trihexosylceramide (d18:1/9Z-18:1); Trihexosylceramide (d18:1/16:0); Trihexosylceramide (d18:1/18:0); Trihexosylceramide (d18:1/20:0); Trihexosylceramide (d18:1/22:0); Trihexosylceramide (d18:1/24:1(15Z)); Trihexosylceramide (d18:1/26:1(17Z)); Trihexosylceramide (d18:1/24:0); Trihexosylceramide (d18:1/25:0); Tetrahexosylceramide (d18:1/12:0); Tetrahexosylceramide (d18:1/9Z-18:1); Tetrahexosylceramide (d18:1/16:0); Tetrahexosylceramide (d18:1/18:0); Tetrahexosylceramide (d18:1/20:0); Tetrahexosylceramide (d18:1/22:0); Tetrahexosylceramide (d18:1/24:1(15Z)); Tetrahexosylceramide (d18:1/26:1(17Z)); Tetrahexosylceramide (d18:1/26:0); Tetrahexosylceramide (d18:1/24:0); Tetrahexosylceramide (d18:1/25:0); GlcCer(d18:1/12:0); GlcCer(d18:1/9Z-18:1); GlcCer(d18:1/16:0); GlcCer(d18:1/18:0); GlcCer(d18:1/20:0); GlcCer(d18:1/22:0); GlcCer(d18:1/24:1(15Z)); GlcCer(d18:1/26:1(17Z)); GlcCer(d18:1/26:0); GlcCer(d18:1/24:0); GlcCer(d18:1/25:0); LacCer(d18:1/16:0); Dihydroceramide; Galactosylceramide (d18:1/16:0); Galactosylceramide (d18:1/18:0); Galactosylceramide (d18:1/20:0); Galactosylceramide (d18:1/22:0); Galactosylceramide (d18:1/24:1(15Z)); Galactosylceramide (d18:1/26:1(17Z)); Galactosylceramide (d18:1/18:1(9Z)); LacCer(d18:1/18:0); Lactosyceramide (d18:1/18:1(9Z)); LacCer(d18:1/22:0); LacCer(d18:1/24:0); Inositol-P-ceramide; Mannosyl-diinositol-phosphorylceramide; Mannosyl-inositol-phosphorylceramide; 3-O-Sulfogalactosylceramide (d18:1/12:0); 3-O-Sulfogalactosylceramide (d18:1/14:0); 3-O-Sulfogalactosylceramide (d18:1/16:0); 3-O-Sulfogalactosylceramide (d18:1/18:0); 3-O-Sulfogalactosylceramide (d18:1/20:0); 3-O-Sulfogalactosylceramide (d18:1/22:0); 3-O-Sulfogalactosylceramide (d18:1/18:1(9Z)); 3-O-Sulfogalactosylceramide (d18:1/24:1(15Z)); 3-O-Sulfogalactosylceramide (d18:1/26:1(17Z)); Galactosylceramide (d18:1/12:0); Galactosylceramide (d18:1/14:0); SM(d18:1/18:0); SM(d18:0/16:0); SM(d18:1/16:0); SM(d16:1/24:1(15Z)); SM(d17:1/24:0); SM(d17:1/24:1(15Z)); SM(d18:1/24:0); SM(d18:1/26:0); SM(d19:1/24:1(15Z)); SM(d18:0/12:0); SM(d18:0/14:0); SM(d18:0/18:0); SM(d18:0/18:1(11Z)); SM(d18:0/18:1(9Z)); SM(d18:0/20:0); SM(d18:0/22:0); SM(d18:0/22:1(13Z)); SM(d18:0/23:0); SM(d18:0/24:0); SM(d18:0/24:1(15Z)); SM(d18:1/12:0); SM(d18:1/14:0); SM(d18:1/18:1(11Z)); SM(d18:1/18:1(9Z)); SM(d18:1/20:0); SM(d18:1/22:0); SM(d18:1/22:1(13Z))

Protein: Phosphatidylinositol-glycan biosynthesis class W protein (gene PIGW, UniProt Q7Z7B1, HMDBP02977); also called PIG-W (part 1 of 2)